Nucleotide salvage pathway in Klebsiella sp 4 1 44FAA
Subsystem of AGORA2 Klebsiella sp 4 1 44FAA, a genome-scale metabolic model of Klebsiella sp 4 1 44FAA, version 2.01. It holds 4 reactions and 4 genes.
Reactions are grouped by the subsystem they have in other AGORA2 strains.

- Adenine + 5-Phospho-alpha-D-ribose 1-diphosphate → AMP + Diphosphate in the cytoplasm. Adenine Phosphoribosyltransferase (EC 2.4.2.7, 2.4.2.8), encoded by HMPREF1024_RS19485.
- Guanine + 5-Phospho-alpha-D-ribose 1-diphosphate → GMP + Diphosphate in the cytoplasm. Guanine Phosphoribosyltransferase (EC 2.4.2.22, 2.4.2.7, 2.4.2.8), encoded by HMPREF1024_RS07080 or HMPREF1024_RS02050.
- Hypoxanthine + 5-Phospho-alpha-D-ribose 1-diphosphate → IMP + Diphosphate in the cytoplasm. Hypoxanthine Phosphoribosyltransferase (Hypoxanthine) (EC 2.4.2.8), encoded by HMPREF1024_RS07080.
- 5-Phospho-alpha-D-ribose 1-diphosphate + uracil → Diphosphate + UMP in the cytoplasm. uracil phosphoribosyltransferase (EC 2.4.2.9), encoded by HMPREF1024_RS04805 and unknown gene.